ModelinRefCondition_dgdg161_c (bgoli/cbmpy-dev): tRNA charging
Organism: an organism or community that the file does not name
19 reactions.
The model file names no subsystems; reactions are grouped by the subsystem or pathway that their identifiers have in BiGG, VMH, KEGG or MetaCyc, so a group may be only a fragment of its pathway.

- ATP + L-Serine + tRNA(Ser) -> Diphosphate + AMP + L-Seryl-tRNA(Ser) in the cytosol. Seryl-tRNA synthetase (EC 6.1.1.11), no gene assigned.
- ATP + L-Threonine + tRNA(Thr) -> Diphosphate + AMP + L-Threonyl-tRNA(Thr) in the cytosol. Threonyl-tRNA synthetase (EC 6.1.1.3), no gene assigned.
- ATP + L-Proline + tRNA(Pro) -> Diphosphate + AMP + L-Prolyl-tRNA(Pro) in the cytosol. Prolyl-tRNA synthetase (EC 6.1.1.15), no gene assigned.
- ATP + L-Tryptophan + tRNA(Trp) -> Diphosphate + AMP + L-Tryptophanyl-tRNA(Trp) in the cytosol. Tryptophanyl-tRNA synthetase (EC 6.1.1.2), no gene assigned.
- ATP + L-Aspartate + tRNA(Asp) -> Diphosphate + AMP + L-Aspartyl-tRNA(Asp) in the cytosol. Aspartyl-tRNA synthetase (EC 6.1.1.12, 6.1.1.23), no gene assigned.
- ATP + L-Alanine + tRNA(Ala) -> Diphosphate + AMP + L-Alanyl-tRNA(Ala) in the cytosol. Alanyl-tRNA synthetase (EC 6.1.1.7), no gene assigned.
- ATP + L-Asparagine + tRNA(Asn) -> Diphosphate + AMP + L-Asparaginyl-tRNA(Asn) in the cytosol. Asparaginyl-tRNA synthetase (EC 6.1.1.22), no gene assigned.
- ATP + L-Arginine + tRNA(Arg) -> Diphosphate + AMP + L-Arginyl-tRNA(Arg) in the cytosol. Arginyl-tRNA synthetase (EC 6.1.1.19), no gene assigned.
- ATP + L-Lysine + tRNA(Lys) -> Diphosphate + AMP + L-Lysine-tRNA (Lys) in the cytosol. Lysyl-tRNA synthetase (EC 6.1.1.6), no gene assigned.
- ATP + L-Isoleucine + tRNA(Ile) -> Diphosphate + AMP + L-Isoleucyl-tRNA(Ile) in the cytosol. Isoleucyl-tRNA synthetase (EC 6.1.1.5), no gene assigned.
- ATP + L-Leucine + tRNA(Leu) -> Diphosphate + AMP + L-Leucyl-tRNA(Leu) in the cytosol. Leucyl-tRNA synthetase (EC 6.1.1.4), no gene assigned.
- ATP + Glycine + tRNA(Gly) -> Diphosphate + AMP + Glycyl-tRNA(Gly) in the cytosol. Glycyl-tRNA synthetase (EC 6.1.1.14), no gene assigned.
- ATP + L-Histidine + tRNA(His) -> Diphosphate + AMP + L-Histidyl-tRNA(His) in the cytosol. Histidyl-tRNA synthetase (EC 6.1.1.21), no gene assigned.
- ATP + L-Cysteine + tRNA(Cys) -> Diphosphate + AMP + L-Cysteinyl-tRNA(Cys) in the cytosol. Cysteinyl-tRNA synthetase (EC 6.1.1.15, 6.1.1.16), no gene assigned.
- ATP + L-Methionine + tRNA(Met) -> Diphosphate + AMP + L-Methionyl-tRNA (Met) in the cytosol. Methionyl-tRNA synthetase (EC 6.1.1.10), no gene assigned.
- 10-Formyltetrahydrofolate + L-Methionyl-tRNA (Met) -> H+ + 5,6,7,8-Tetrahydrofolate + N-Formylmethionyl-tRNA in the cytosol. Methionyl-tRNA formyltransferase (EC 2.1.2.9), no gene assigned.
- ATP + L-Tyrosine + tRNA(Tyr) -> Diphosphate + AMP + L-Tyrosyl-tRNA(Tyr) in the cytosol. tyrosyl-tRNA synthetase (EC 6.1.1.1), no gene assigned.
- ATP + L-Valine + tRNA(Val) -> Diphosphate + AMP + L-Valyl-tRNA(Val) in the cytosol. Valyl-tRNA synthetase (EC 6.1.1.9), no gene assigned.
- ATP + L-Phenylalanine + tRNA(Phe) <-> Diphosphate + AMP + L-Phenylalanyl-tRNA(Phe) in the cytosol. Phenylalanyl-tRNA synthetase (EC 6.1.1.20), no gene assigned.